Arginine and proline metabolism in Mycobacterium avium subsp paratuberculosis K 10
Subsystem of EMBL GEMs Mycobacterium avium subsp paratuberculosis K 10, a genome-scale metabolic model of Mycobacterium avium subsp paratuberculosis K 10. It holds 34 reactions and 28 genes.
The model file names no subsystems; reactions are grouped by the subsystem or pathway that their identifiers have in BiGG, VMH, KEGG or MetaCyc, so a group may be only a fragment of its pathway.

1. Acetylornithine deacetylase (ACODA), EC 3.5.1.16
   N2-Acetyl-L-ornithine + H2O -> Acetate + Ornithine  (cytosol)
   Genes: WP_003878107.1

2. Ornithine carbamoyltransferase (OCBT), EC 2.1.3.3
   Carbamoyl phosphate + Ornithine <-> L-Citrulline + H+ + Phosphate  (cytosol)
   Genes: WP_003877772.1

3. Argininosuccinate synthase (ARGSS), EC 6.3.4.5
   L-Aspartate + ATP + L-Citrulline -> AMP + N(omega)-(L-Arginino)succinate + H+ + Diphosphate  (cytosol)
   Genes: WP_003877773.1

4. Argininosuccinate lyase (ARGSL), EC 4.3.2.1
   N(omega)-(L-Arginino)succinate <-> L-Arginine + Fumarate  (cytosol)
   Genes: WP_003876282.1

5. Arginine decarboxylase (ARGDC), EC 4.1.1.19
   L-Arginine + H+ -> Agmatine + CO2  (cytosol)
   Genes: WP_003872520.1 or WP_003872624.1

6. Agmatinase (AGMT), EC 3.5.3.11
   Agmatine + H2O -> Putrescine + Urea  (cytosol)

7. Putrescine Transaminase (PTRCTA), EC 2.6.1.82
   2-Oxoglutarate + Putrescine -> 4-Aminobutanal + L-Glutamate  (cytosol)

8. Aminobutyraldehyde dehydrogenase (ABUTD), EC 1.2.1.3
   4-Aminobutanal + H2O + NAD+ -> 4-Aminobutanoate + 2 H+ + NADH  (cytosol)
   Genes: WP_015632651.1

9. 4-aminobutyrate transaminase (ABTA), EC 2.6.1.19
   4-Aminobutanoate + 2-Oxoglutarate -> L-Glutamate + Succinic semialdehyde  (cytosol)
   Genes: WP_003872681.1 or WP_010949951.1

10. N-acetylglutamate synthase (ACGS), EC 2.3.1.1
   Acetyl-CoA + L-Glutamate -> N-Acetyl-L-glutamate + CoA + H+  (cytosol)
   Genes: WP_003875199.1 or WP_003876276.1

11. Acetylglutamate kinase (ACGK), EC 2.7.2.8
   N-Acetyl-L-glutamate + ATP -> N-Acetyl-L-glutamyl 5-phosphate + ADP  (cytosol)
   Genes: WP_003876277.1

12. N-acetyl-g-glutamyl-phosphate reductase (AGPR), EC 1.2.1.38
   N-Acetyl-L-glutamate 5-semialdehyde + NADP+ + Phosphate <-> N-Acetyl-L-glutamyl 5-phosphate + H+ + NADPH  (cytosol)
   Genes: WP_003876275.1

13. Acetylornithine transaminase (ACOTA), EC 2.6.1.11
   N2-Acetyl-L-ornithine + 2-Oxoglutarate <-> N-Acetyl-L-glutamate 5-semialdehyde + L-Glutamate  (cytosol)
   Genes: WP_010949176.1

14. N-acetylornithine deacetylase (NACODA)
   N-Acetyl-L-glutamate 5-semialdehyde + H2O -> Acetate + L-Glutamate 5-semialdehyde  (cytosol)
   Genes: WP_003878107.1

15. L-glutamate 5-semialdehyde dehydratase (spontaneous) (G5SADs)
   L-Glutamate 5-semialdehyde -> 1-Pyrroline-5-carboxylate + H+ + H2O  (cytosol)
   Genes: none (spontaneous)

16. 1-pyrroline-5-carboxylate dehydrogenase (P5CD), EC 1.5.1.12
   1-Pyrroline-5-carboxylate + 2 H2O + NAD+ -> L-Glutamate + H+ + NADH  (cytosol)
   Genes: WP_003875482.1

17. Glutamate 5-kinase (GLU5K), EC 2.7.2.11
   ATP + L-Glutamate -> ADP + L-Glutamate 5-phosphate  (cytosol)
   Genes: WP_003878402.1

18. Glutamate-5-semialdehyde dehydrogenase (G5SD), EC 1.2.1.41
   L-Glutamate 5-phosphate + H+ + NADPH -> L-Glutamate 5-semialdehyde + NADP+ + Phosphate  (cytosol)
   Genes: WP_023877422.1

19. Glutamate 5 semialdehyde dehydrogenase (G5SD2), EC 1.2.1.41
   L-Glutamate 5-phosphate + H+ + NADH -> L-Glutamate 5-semialdehyde + NAD+ + Phosphate  (cytosol)
   Genes: WP_023877422.1

20. 2-keto-4-methylthiobutyrate transamination (UNK3), EC 2.6.1.5, 2.6.1.57
   L-Glutamate + 2-keto-4-methylthiobutyrate -> 2-Oxoglutarate + L-Methionine  (cytosol)
   Genes: WP_003875593.1

21. Ornithine transaminase (ORNTA), EC 2.6.1.13
   2-Oxoglutarate + Ornithine -> L-Glutamate + L-Glutamate 5-semialdehyde  (cytosol)
   Genes: WP_010949476.1

22. Pyrroline-5-carboxylate reductase (P5CR), EC 1.5.1.2
   1-Pyrroline-5-carboxylate + 2 H+ + NADPH -> NADP+ + L-Proline  (cytosol)
   Genes: WP_003873710.1

23. Proline dehydrogenase (PROD2), EC 1.5.99.8
   FAD + L-Proline -> 1-Pyrroline-5-carboxylate + FADH2 + H+  (cytosol)
   Genes: WP_003875483.1

24. Pyrroline-5-carboxylate reductase(nadh) (P5CRx), EC 1.5.99.8
   1-Pyrroline-5-carboxylate + 2 H+ + NADH -> NAD+ + L-Proline  (cytosol)
   Genes: WP_003873710.1

25. Succinate-semialdehyde dehydrogenase (NAD) (SSALx), EC 1.2.1.24
   H2O + NAD+ + Succinic semialdehyde -> 2 H+ + NADH + Succinate  (cytosol)
   Genes: WP_003877270.1

26. Succinate-semialdehyde dehydrogenase (NADP) (SSALy), EC 1.2.1.79
   H2O + NADP+ + Succinic semialdehyde -> 2 H+ + NADPH + Succinate  (cytosol)
   Genes: WP_003874063.1 or WP_003874259.1

27. Spermidine synthase (SPMS), EC 2.5.1.16
   S-Adenosylmethioninamine + Putrescine -> 5-Methylthioadenosine + H+ + Spermidine  (cytosol)
   Genes: WP_010949070.1

28. 5  methylthioadenosine phosphorylase (MTAP), EC 2.4.2.28
   5-Methylthioadenosine + Phosphate -> Adenine + 5-Methylthio-5-deoxy-D-ribose 1-phosphate  (cytosol)
   Genes: WP_003879335.1

29. 5-methylthioribose-1-phosphate isomerase (MTRI), EC 5.3.1.23
   5-Methylthio-5-deoxy-D-ribose 1-phosphate <-> 5-Methylthio-5-deoxy-D-ribulose 1-phosphate  (cytosol)

30. 5-Methylthio-5-deoxy-D-ribulose 1-phosphate dehydratase (MDRPD), EC 4.2.1.109
   5-Methylthio-5-deoxy-D-ribulose 1-phosphate -> H2O + 2,3-diketo-5-methylthio-1-phosphopentane  (cytosol)

31. 2,3-diketo-5-methylthio-1-phosphopentane degradation reaction (DKMPPD3)
   3 H2O + 2 NAD+ + 2,3-diketo-5-methylthio-1-phosphopentane -> Formate + 4 H+ + 2 NADH + Phosphate + 2-keto-4-methylthiobutyrate  (cytosol)

32. Ornithine Decarboxylase (ORNDC), EC 4.1.1.17
   H+ + Ornithine -> CO2 + Putrescine  (cytosol)
   Genes: WP_003872520.1

33. Adenosylmethionine decarboxylase (ADMDC), EC 4.1.1.50
   S-Adenosyl-L-methionine + H+ -> S-Adenosylmethioninamine + CO2  (cytosol)

34. Carbamoyl-phosphate synthase (glutamine-hydrolysing) (CBPS), EC 6.3.5.5
   2 ATP + L-Glutamine + H2O + Bicarbonate -> 2 ADP + Carbamoyl phosphate + L-Glutamate + 2 H+ + Phosphate  (cytosol)
   Genes: WP_003872560.1 or WP_003872561.1